Phenylalanine and Tyrosine Branches from Chorismate in Klebsiella pneumoniae subsp. pneumoniae MGH 78578
Subsystem of Klebsiella pneumoniae MGH 78578 SEED model (ModelSEED/ProjectNotebooks), a genome-scale metabolic model of Klebsiella pneumoniae subsp. pneumoniae MGH 78578. It holds 5 reactions and 4 genes.

- 2-Oxoglutarate + L-Tyrosine <=> L-Glutamate + p-hydroxyphenylpyruvate in the cytosol. L-Tyrosine:2-oxoglutarate aminotransferase (EC 2.6.1.1), encoded by (peg.1384) or (peg.2485) or (peg.4459).
- 2-Oxoglutarate + L-Phenylalanine <=> L-Glutamate + Phenylpyruvate in the cytosol. L-Phenylalanine:2-oxoglutarate aminotransferase (EC 2.6.1.1), encoded by (peg.1384) or (peg.2485) or (peg.4459).
- Oxaloacetate + Pretyrosine <=> L-Aspartate + Prephenate in the cytosol. L-Aspartate:2-oxoglutarate aminotransferase (EC 2.6.1.57), encoded by (peg.1384) or (peg.4459).
- NADP + Prephenate => NADPH + CO2 + p-hydroxyphenylpyruvate in the cytosol. Prephenate:NADP+ oxidoreductase(decarboxylating) (EC 1.3.1.13), encoded by peg.2927.
- NAD + Prephenate => NADH + CO2 + p-hydroxyphenylpyruvate in the cytosol. Prephenate:NAD+ oxidoreductase(decarboxylating) (EC 1.3.1.12), encoded by peg.2927.

Genes: peg.2927, peg.1384, peg.2485, peg.4459